Tryptophan metabolism in Erysipelotrichaceae nov ERR1022369
Subsystem of AGORA2 Erysipelotrichaceae nov ERR1022369, a genome-scale metabolic model of Erysipelotrichaceae nov ERR1022369, version 2.01. It holds 9 reactions and 9 genes.

reaction | equation | compartment | EC | gene rule | PMID
ACACT1r: Acetyl Coenzyme A C-Acetyltransferase | 2 Acetyl-CoA <-> Acetoacetyl-CoA + CoA | cytosol | 2.3.1.9 | (ERR1022369.contigs.RAST.CDS.1377 or ERR1022369.contigs.RAST.CDS.1376) or (ERR1022369.contigs.RAST.CDS.1377 or ERR1022369.contigs.RAST.CDS.1376) | -
ANS: anthranilate synthase | chorismate + L-glutamine -> anthranilate + L-glutamate + H+ + Pyruvate | cytosol | 4.1.3.27 | ERR1022369.contigs.RAST.CDS.1834 and ERR1022369.contigs.RAST.CDS.1835 | -
ANPRT: anthranilate phosphoribosyltransferase | anthranilate + 5-Phospho-alpha-D-ribose 1-diphosphate -> Diphosphate + N-(5-Phospho-D-ribosyl)anthranilate | cytosol | 2.4.2.18 | ERR1022369.contigs.RAST.CDS.1833 | -
PRAI: phosphoribosylanthranilate isomerase | N-(5-Phospho-D-ribosyl)anthranilate <-> 1-(2-Carboxyphenylamino)-1-deoxy-D-ribulose 5-phosphate | cytosol | 5.3.1.24 | ERR1022369.contigs.RAST.CDS.1831 | -
IGPS: indole-3-glycerol-phosphate synthase | 1-(2-Carboxyphenylamino)-1-deoxy-D-ribulose 5-phosphate + H+ -> C-(3-Indolyl)-glycerol 3-phosphate + CO2 + H2O | cytosol | 4.1.1.48 | ERR1022369.contigs.RAST.CDS.1832 | -
TRPS1: tryptophan synthase (indoleglycerol phosphate) | C-(3-Indolyl)-glycerol 3-phosphate + L-serine -> Glyceraldehyde 3-phosphate + H2O + L-tryptophan | cytosol | 4.2.1.20 | ERR1022369.contigs.RAST.CDS.1830 and ERR1022369.contigs.RAST.CDS.1829 | -
TRPS3r: (1S,2R)-1-C-(indol-3-yl)glycerol 3-phosphate | C-(3-Indolyl)-glycerol 3-phosphate <-> Glyceraldehyde 3-phosphate + Indole | cytosol | 4.2.1.20 | ERR1022369.contigs.RAST.CDS.1829 and ERR1022369.contigs.RAST.CDS.1830 | -
TRPS2: tryptophan synthase (indole) | Indole + L-serine -> H2O + L-tryptophan | cytosol | 4.2.1.122, 4.2.1.20 | ERR1022369.contigs.RAST.CDS.1829 and ERR1022369.contigs.RAST.CDS.1830 | -
ANS2: anthranilate synthase 2 | chorismate + Ammonium -> anthranilate + H2O + H+ + Pyruvate | cytosol | 4.1.3.27 | ERR1022369.contigs.RAST.CDS.1834 and ERR1022369.contigs.RAST.CDS.1835 | -

Genes: ERR1022369.contigs.RAST.CDS.1377, ERR1022369.contigs.RAST.CDS.1376, ERR1022369.contigs.RAST.CDS.1833, ERR1022369.contigs.RAST.CDS.1834, ERR1022369.contigs.RAST.CDS.1835, ERR1022369.contigs.RAST.CDS.1832, ERR1022369.contigs.RAST.CDS.1831, ERR1022369.contigs.RAST.CDS.1830, ERR1022369.contigs.RAST.CDS.1829